AGORA2 Streptococcus agalactiae GB00115: Methionine and cysteine metabolism
Organism: Streptococcus agalactiae GB00115
24 reactions and 28 genes.

- Acetyl-CoA + L-homoserine <=> O-Acetyl-L-homoserine + CoA in the cytosol. homoserine O-trans-acetylase (EC 2.3.1.31), no gene assigned.
- O-Acetyl-L-homoserine + Reduced thioredoxin + thiosulfate(2-) <=> Acetate + H+ + L-homocysteine + Sulfite + Oxidized thioredoxin in the cytosol. O-Acetyl-L-homoserine acetate-lyase (EC 2.5.1.49), no gene assigned.
- O-Acetyl-L-serine + Reduced thioredoxin + thiosulfate(2-) <=> Acetate + L-cysteine + H+ + Sulfite + Oxidized thioredoxin in the cytosol. cysteine synthase (Thiosulfate) (EC 2.5.1.47), encoded by SAG0312_RS111585.
- L-cysteine + H2O => Hydrogen sulfide + Ammonium + Pyruvate in the cytosol. Cysteine Desulfhydrase (EC 4.4.1.1), encoded by SAG0312_RS112845.
- O-Acetyl-L-serine + Hydrogen sulfide => Acetate + L-cysteine + H+ in the cytosol. cysteine synthase (EC 2.5.1.47), encoded by 1154903.3.1751_5.peg.
- 3-Sulfolactate <=> H+ + Pyruvate + Sulfite in the cytosol. 3-sulfolactate bisulfite-lyase, encoded by WP_001116201.1 or SAG0312_RS117240.
- 3-mercaptopyruvate + Sulfite => Pyruvate + thiosulfate(2-) in the cytosol. 3-Mercaptopyruvate:Cyanide Sulfurtransferase (EC 2.8.1.2), encoded by SAG0312_RS116190 or WP_000009965.1.
- L-Methionine Sulfoxide + Reduced thioredoxin <=> H2O + L-methionine + Oxidized thioredoxin in the cytosol. L-methionine-S-oxide reductase, reversible (EC 1.8.4.13, 1.8.4.14), encoded by SAG0312_RS117365.
- ATP + H2O + L-methionine => S-Adenosyl-L-methionine + phosphate + Diphosphate in the cytosol. Methionine Adenosyltransferase (EC 2.5.1.6), encoded by SAG0312_RS114150.
- 5 Methyltetrahydropteroyltri L glutamate + S-Adenosyl-L-homocysteine + H+ <=> S-Adenosyl-L-methionine + Tetrahydropteroyltri L glutamate in the cytosol. Methyltransferase (EC 2.1.1.-), encoded by SAG0312_RS112650.
- 3 S-Adenosyl-L-methionine <=> 3 5-Methylthioadenosine + 4 H+ + Nicotianamine in the cytosol. S-adenosyl-L-methionine:S-adenosyl-L-methionine 3-amino-3-carboxypropyltransferase, encoded by SAG0312_RS111585.
- S-Adenosyl-L-methionine + L-homocysteine => S-Adenosyl-L-homocysteine + H+ + L-methionine in the cytosol. homocysteine S-methyltransferase (EC 2.1.1.10), encoded by 1154903.3.1848.peg.
- S-Adenosyl-L-homocysteine + H2O <=> Adenosine + L-homocysteine in the cytosol. Adenosylhomocysteinase (EC 3.3.1.1), encoded by WP_000128170.1 or SAG0312_RS115270 or WP_000158744.1.
- L-homocysteine + L-serine => L-cystathionine + H2O in the cytosol. Cystathionine Beta-Synthase (EC 4.2.1.22), encoded by 1154903.3.1751_5.peg.
- L-cystathionine + H2O => L-homocysteine + Ammonium + Pyruvate in the cytosol. cystathionine b-lyase (EC 4.4.1.8), encoded by 1154903.3.1486_18.peg.
- L-homocysteine + S-Methyl-L-methionine => H+ + 2 L-methionine in the cytosol. Homocysteine Methyltransferase (EC 2.1.1.10), encoded by SAG0312_RS111075 or WP_000532340.1.
- 5-Methyltetrahydrofolate + L-homocysteine <=> H+ + L-methionine + 5,6,7,8-Tetrahydrofolate in the cytosol. 5-MethyltetrahydrofolateL-homocysteine S-methyltransferase (EC 2.1.1.13), no gene assigned.
- 5 Methyltetrahydropteroyltri L glutamate + L-homocysteine => L-methionine + Tetrahydropteroyltri L glutamate in the cytosol. 5 methyltetrahydropteroyltriglutamate homocysteine S methyltransferase (EC 2.1.1.14), encoded by 1154903.3.1525_18.peg.
- S-Adenosyl-L-homocysteine + H2O <=> Adenine + S-Ribosyl-L-homocysteine in the cytosol. S-adenosylhomocysteine nucleosidase reversible (EC 3.2.2.9), encoded by SAG0312_RS116505 and SAG0312_RS116505.
- S-Ribosyl-L-homocysteine => 4,5-dihydroxy-2,3-pentanedione + L-homocysteine in the cytosol. S-ribosylhomocysteine cleavage enzyme (EC 4.4.1.21), encoded by SAG0312_RS111445 or WP_000159882.1.
- 3-Mercaptolactate + NAD+ <=> H+ + 3-mercaptopyruvate + NADH in the cytosol. 3-Mercaptolactate:NAD+ Oxidoreductase (EC 1.1.1.27), encoded by SAG0312_RS118815 or QOR44_RS04470 [WP_000127487.1] or SAG0312_RS116805 or WP_000197055.1.
- hydrogen cyanide + 3-mercaptopyruvate => H+ + Pyruvate + thiocyanate in the cytosol. 3-Mercaptopyruvate Sulfurtransferase (EC 2.8.1.2), encoded by SAG0312_RS116190 or WP_000009965.1.
- Acetyl-CoA + L-serine => O-Acetyl-L-serine + CoA in the cytosol. Serine acetyltransferase (EC 2.3.1.30), encoded by 1154903.3.1611_1.peg.
- L-serine => Ammonium + Pyruvate in the cytosol. L-Serine Ammonia-Lyase Ec:4.3.1.17, encoded by SAG0312_RS117655 and SAG0312_RS117650.